Glutathione metabolism in Kitasatospora setae KM-6054
Subsystem of KBase model GCF_000269985.1, a genome-scale metabolic model of Kitasatospora setae KM-6054. It holds 3 reactions and 10 genes.
The model file names no subsystems; reactions are grouped by the subsystem or pathway that their identifiers have in BiGG, VMH, KEGG or MetaCyc, so a group may be only a fragment of its pathway.

1. Glutathione:hydrogen-peroxide oxidoreductase, EC 1.11.1.9
   H2O2 + 2 GSH → 2 H2O + Oxidized glutathione  (cytosol)
   Genes: KSE_RS05295

2. glutathione gamma-glutamylaminopeptidase, EC 2.3.2.2, 3.4.19.13
   H2O + GSH ⇌ L-Glutamate + Cys-Gly  (cytosol)
   Genes: KSE_RS31625

3. L-cysteinylglycine dipeptidase, EC 3.4.11.1, 3.4.11.2, 3.4.11.23
   H2O + Cys-Gly ⇌ Glycine + L-Cysteine  (cytosol)
   Genes: (KSE_RS15495 and KSE_RS11595 and KSE_RS04690) or KSE_RS10895 or KSE_RS06785 or (KSE_RS27205 and KSE_RS12955 and KSE_RS27605)

Genes: KSE_RS15495, KSE_RS11595, KSE_RS04690, KSE_RS10895, KSE_RS06785, KSE_RS27205, KSE_RS12955, KSE_RS27605, KSE_RS05295, KSE_RS31625